One subsystem of AGORA2 Helicobacter pylori Hp H 18, a genome-scale metabolic model of Helicobacter pylori Hp H 18, version 2.01: 5 reactions and 9 genes.
Reactions are grouped by the subsystem they have in other AGORA2 strains.

1. S-Alkyl-L-cysteine S-oxide alkyl-sulfenate-lyase
   S-Alkyl-L-cysteine S-oxide <-> 2-aminoacrylic acid + Alkyl sulfenate  (cytoplasm)
   Genes: WP_001242877.1

2. thiol-containing-reductant:hydroperoxide oxidoreductase
   2 Aryl thiol + Hydroperoxide <-> H2O + alcohol + Oxidized thiol-containing reductant (R-S-S-R)  (cytoplasm)
   Genes: WP_000961643.1 or WP_000412962.1

3. 2-mercaptoethanesulfonate,acetoacetate:NADP+ oxidoreductase
   Acetoacetate + Coenzyme M + NADP+ <-> CO2 + NADPH + 2-(2-Oxopropylthio)ethanesulfonate  (cytoplasm)
   Genes: WP_000564379.1

4. Thioredoxin reductase (EC 1.8.1.9)
   H+ + NADPH + Oxidized thioredoxin <-> NADP+ + Reduced thioredoxin  (cytoplasm)
   Genes: AYS30_RS05060
   MetaNetX MNXR84310

5. Thiosulfate thiol sulfurtransferase
   2 Reduced glutathione + thiosulfate(2-) <-> Oxidized glutathione + Hydrogen sulfide + Sulfite  (cytoplasm)
   Genes: WP_001147568.1 or AYS30_RS01615 or AYS30_RS01620 or AYS30_RS03790
   MetaNetX MNXR84885

Subsystem: Sulfur metabolism